Pathway: RNA polymerase - Brevibacterium sp. BDJS002
KEGG pathway breb03020
Organism: Brevibacterium sp. BDJS002 (Prokaryotes > Bacteria > Actinomycetota > Brevibacterium)
Derived from the reference map by orthology, which does not show that the pathway is active here.
Only part of this genome's gene assignments is listed here.
Class: Genetic Information Processing > Transcription

[Genes]
  rpoB (PGC08_06200): DNA-directed RNA polymerase subunit beta [K03043; EC 2.7.7.6]
  rpoZ (PGC08_11180): DNA-directed RNA polymerase subunit omega [K03060; EC 2.7.7.6]
